faecalibacterium_taiwanense (brovolia/bacmodel): TCA cycle I (prokaryotic)
Organism: Faecalibacterium taiwanense
23 reactions and 2 genes.

- NAD + L-Malate ⇌ H+ + NADH + Oxaloacetate in the cytosol. (S)-malate:NAD+ oxidoreductase (EC 1.1.1.37), no gene assigned.
- Citrate ⇌ Isocitrate in the cytosol. citrate hydroxymutase (EC 4.2.1.3), encoded by scaffold2_size492260_434.
- NADP + Isocitrate → CO2 + NADPH + 2-Oxoglutarate in the cytosol. Isocitrate:NADP+ oxidoreductase (decarboxylating) (EC 1.1.1.42), encoded by scaffold4_size319973_2.
- NADP + Isocitrate ⇌ H+ + NADPH + Oxalosuccinate in the cytosol. Isocitrate:NADP+ oxidoreductase (decarboxylating) (EC 1.1.1.42), encoded by scaffold4_size319973_2.
- H+ + Oxalosuccinate → CO2 + 2-Oxoglutarate in the cytosol. oxalosuccinate carboxy-lyase (2-oxoglutarate-forming) (EC 1.1.1.42), encoded by scaffold4_size319973_2.
- NADP + D-threo-Isocitric acid ⇌ H+ + NADPH + Oxalosuccinate in the cytosol. Isocitrate:NADP+ oxidoreductase (EC 1.1.1.42), encoded by scaffold4_size319973_2.
- NADP + D-erythro-Isocitric acid ⇌ H+ + NADPH + Oxalosuccinate in the cytosol. Isocitrate:NADP+ oxidoreductase (EC 1.1.1.42), encoded by scaffold4_size319973_2.
- Isocitrate ⇌ H2O + cis-Aconitate in the cytosol. isocitrate hydro-lyase (cis-aconitate-forming) (EC 4.2.1.3), encoded by scaffold2_size492260_434.
- Citrate ⇌ H2O + cis-Aconitate in the cytosol. citrate hydro-lyase (cis-aconitate-forming) (EC 4.2.1.3), encoded by scaffold2_size492260_434.
- D-threo-Isocitric acid ⇌ H2O + cis-Aconitate in the cytosol. isocitrate hydro-lyase (cis-aconitate-forming) (EC 4.2.1.3), encoded by scaffold2_size492260_434.
- D-erythro-Isocitric acid ⇌ H2O + cis-Aconitate in the cytosol. isocitrate hydro-lyase (cis-aconitate-forming) (EC 4.2.1.3), encoded by scaffold2_size492260_434.
- NAD + 3-(3,5-Diiodo-4-hydroxyphenyl)lactate ⇌ H+ + NADH + 3,5-Diiodo-4-hydroxyphenylpyruvate in the cytosol. 3-(3,5-Diiodo-4-hydroxyphenyl)lactate:NAD+ oxidoreductase (EC 1.1.1.37), no gene assigned.
- Citrate ⇌ D-threo-Isocitric acid in the cytosol. citrate hydroxymutase (EC 4.2.1.3), encoded by scaffold2_size492260_434.
- NADP + D-threo-Isocitric acid → CO2 + NADPH + 2-Oxoglutarate in the cytosol. Isocitrate:NADP+ oxidoreductase (decarboxylating) (EC 1.1.1.42), encoded by scaffold4_size319973_2.
- Citrate ⇌ D-erythro-Isocitric acid in the cytosol. citrate hydroxymutase (EC 4.2.1.3), encoded by scaffold2_size492260_434.
- NADP + D-erythro-Isocitric acid → CO2 + NADPH + 2-Oxoglutarate in the cytosol. Isocitrate:NADP+ oxidoreductase (decarboxylating) (EC 1.1.1.42), encoded by scaffold4_size319973_2.
- Fumarate + Menaquinol 8 → Succinate + Menaquinone 8 in the cytosol. fumarate reductase (EC 1.3.5.1), no gene assigned.
- Succinate + Ubiquinone-8 → Fumarate + Ubiquinol-8 in the cytosol. fumarate reductase complex (i.e. FRD, involved in anaerobic respiration, repressed in aerobic respiration) (EC 1.3.5.1), no gene assigned.
- Fumarate + 2-Demethylmenaquinol 8 → Succinate + 2-Demethylmenaquinone 8 in the cytosol. fumarate reductase (EC 1.3.5.1), no gene assigned.
- Succinate + Ubiquinone-6 → Fumarate + Ubiquinol-6 in the cytosol. Succinic dehydrogenase (EC 1.3.5.1), no gene assigned.
- Fumarate + Menaquinol6 → Succinate + Menaquinone6 in the cytosol. fumarate reductase (EC 1.3.5.1), no gene assigned.
- Fumarate [cytosol] + mql7 [extracellular space] ⇌ Succinate [cytosol] + Menaquinone 7 [extracellular space]. succinate dehydrogenase (menaquinol 7:0 proton) (EC 1.3.5.1), no gene assigned.
- Fumarate [cytosol] + methymenaquinol 7 [extracellular space] → Succinate [cytosol] + methylmenaquinone 7 [extracellular space]. succinate dehydrogenase (methylmenaquinol 7: 0proton) (EC 1.3.5.1), no gene assigned.